filtered-Reactions.tbl (DriesClose/Validation-PaRMMoSaHN): poly(glycerol phosphate) wall teichoic acid biosynthesis
Organism: an organism or community that the file does not name
18 reactions and 23 genes.

reaction | equation | compartment | EC | gene rule | PMID
rxn00062_c0: ATP phosphohydrolase (protein-secreting) | H2O + ATP => Phosphate + H+ + ADP | cytosol | 7.1.2.2, 3.6.3.14 | (KDHFCO_10065 and KDHFCO_10075) or KDHFCO_01420 or KDHFCO_01425 or KDHFCO_01725 or KDHFCO_01730 or KDHFCO_06260 or KDHFCO_06265 or KDHFCO_06510 or KDHFCO_08035 or KDHFCO_08250 or KDHFCO_08415 or KDHFCO_09605 or KDHFCO_09630 or KDHFCO_09810 or KDHFCO_09815 or KDHFCO_10050 or KDHFCO_10265 | -
rxn00292_c0: UDP-N-acetyl-D-glucosamine 2-epimerase | H2O + UDP-N-acetylglucosamine => UDP + N-Acetyl-D-mannosamine | cytosol | 5.1.3.14 | KDHFCO_06320 or KDHFCO_06325 or KDHFCO_06330 | -
rxn00297_c0: UDP-N-acetyl-D-glucosamine 2-epimerase | UDP-N-acetylglucosamine <=> UDP-N-acetyl-D-mannosamine | cytosol | 5.1.3.14 | KDHFCO_06320 or KDHFCO_06325 or KDHFCO_06330 | -
rxn01953_c0: N-acetyl-D-mannosamine N-acetylmannosaminohydrolase | H2O + UDP-N-acetyl-D-mannosamine => UDP + N-Acetyl-D-mannosamine | cytosol | 5.1.3.14 | KDHFCO_06320 or KDHFCO_06325 or KDHFCO_06330 | -
rxn10192_c0: CDP-glycerol:poly(glycerophosphate) glycerophosphotransferase | 45 CDPglycerol + N-Acetyl-beta-D-mannosaminyl-1,4-N-acetyl-D- glucosaminyldiphosphoundecaprenol <=> 45 H+ + 45 CMP + Prenol-45n teichoic acid | cytosol | 2.7.8.12 | KDHFCO_08315 | -
rxn10194_c0: Teichoic acid (unsubstituted) export | Prenol-45n teichoic acid + Peptidoglycan polymer (n-1 subunits) <=> H+ + Undecaprenylphosphate + glycerol teichoic acid (n=45), linked, unsubstituted | cytosol | 7.5.2.4, 3.6.3.40 | KDHFCO_08415 | -
rxn08040_c0: UDP-N-acetyl-D-glucosamine:undecaprenyl-phosphate N-acetyl-D-glucosamine phosphotransferase | UDP-N-acetylglucosamine + Undecaprenylphosphate <=> UMP + Undecaprenyl diphospho N-acetyl-glucosamine | cytosol | 2.7.8.33 | KDHFCO_10255 | -
rxn10195_c0: Teichoic acid (glucose substituted) export | Peptidoglycan polymer (n-1 subunits) + Prenol-45n teichoic acid-glucose substituted <=> H+ + Undecaprenylphosphate + glycerol teichoic acid (n=45), linked, glucose substituted | cytosol | 7.5.2.4, 3.6.3.40 | KDHFCO_08415 | -
rxn10196_c0: Teichoic acid (D-alanine substituted) export | Peptidoglycan polymer (n-1 subunits) + Prenol-45n teichoic acid-alanine substituted <=> H+ + Undecaprenylphosphate + glycerol teichoic acid (n=45), linked, D-ala substituted | cytosol | 7.5.2.4, 3.6.3.40 | KDHFCO_08415 | -
rxn10289_c0: palmitoyl-lipoteichoic acid synthesis (n=24), linked, unsubstituted | 24 CDPglycerol + Diglucosyl-1,2 dipalmitoylglycerol <=> 24 H+ + 24 CMP + Palmitoyllipoteichoic acid (n=24), linked, unsubstituted | cytosol | 2.7.8.12 | KDHFCO_08315 | -
rxn10290_c0: myristoyl-lipoteichoic acid synthesis (n=24), linked, unsubstituted | 24 CDPglycerol + Diglucosyl-1,2 dimyristoylglycerol <=> 24 H+ + 24 CMP + Myristoyllipoteichoic acid (n=24), linked, unsubstituted | cytosol | 2.7.8.12 | KDHFCO_08315 | -
rxn10291_c0: stearoyl-lipoteichoic acid synthesis (n=24), linked, unsubstituted | 24 CDPglycerol + Diglucosyl-1,2 distearoylglycerol <=> 24 H+ + 24 CMP + Stearoyllipoteichoic acid (n=24), linked, unsubstituted | cytosol | 2.7.8.12 | KDHFCO_08315 | -
rxn10292_c0: isoheptadecanoyl-lipoteichoic acid synthesis (n=24), linked, unsubstituted | 24 CDPglycerol + Diglucosyl-1,2 diisoheptadecanoylglycerol <=> 24 H+ + 24 CMP + Isoheptadecanoyllipoteichoic acid (n=24), linked, unsubstituted | cytosol | 2.7.8.12 | KDHFCO_08315 | -
rxn10293_c0: anteisoheptadecanoyl-lipoteichoic acid synthesis (n=24), linked, unsubstituted | 24 CDPglycerol + Diglucosyl-1,2 dianteisoheptadecanoylglycerol <=> 24 H+ + 24 CMP + Anteisoheptadecanoyllipoteichoic acid (n=24), linked, unsubstituted | cytosol | 2.7.8.12 | KDHFCO_08315 | -
rxn10294_c0: isotetradecanoyl-lipoteichoic acid synthesis (n=24), linked, unsubstituted | 24 CDPglycerol + Diglucosyl-1,2 diisotetradecanoylglycerol <=> 24 H+ + 24 CMP + Isotetradecanoyllipoteichoic acid (n=24), linked, unsubstituted | cytosol | 2.7.8.12 | KDHFCO_08315 | -
rxn10295_c0: isopentadecanoyl-lipoteichoic acid synthesis (n=24), linked, unsubstituted | 24 CDPglycerol + Diglucosyl-1,2 diisopentadecanoylglycerol <=> 24 H+ + 24 CMP + Isopentadecanoyllipoteichoic acid (n=24), linked, unsubstituted | cytosol | 2.7.8.12 | KDHFCO_08315 | -
rxn10296_c0: anteisopentadecanoyl-lipoteichoic acid synthesis (n=24), linked, unsubstituted | 24 CDPglycerol + Diglucosyl-1,2 dianteisopentadecanoylglycerol <=> 24 H+ + 24 CMP + Anteisopentadecanoyllipoteichoic acid (n=24), linked, unsubstituted | cytosol | 2.7.8.12 | KDHFCO_08315 | -
rxn10297_c0: isohexadecanoyl-lipoteichoic acid synthesis (n=24), linked, unsubstituted | 24 CDPglycerol + Diglucosyl-1,2 diisohexadecanoylglycerol <=> 24 H+ + 24 CMP + Isohexadecanoyllipoteichoic acid (n=24), linked, unsubstituted | cytosol | 2.7.8.12 | KDHFCO_08315 | -